Path2Models BMID000000140489: Aminoacyl-tRNA biosynthesis
Organism: Cyclobacterium marinum (strain ATCC 25205 / DSM 745)
27 reactions and 50 genes.
The model assigns no subsystems; reactions are grouped by the KEGG pathway of their KEGG reaction, so a group may be only a fragment of its pathway. Arrows are two-way because the pipeline did not curate directions.

1. selenophosphate:L-seryl-tRNASec selenium transferase (MNXR55909_i), EC 2.9.1.1
   H(+) + phosphate + L-selenocysteinyl-tRNA(Sec) <-> selenophosphate + L-seryl-tRNA(Sec)  (intracellular)
   Genes: Cycma_2046 or Cycma_2270

2. L-serine:tRNASec ligase (AMP-forming) (MNXR60695_i), EC 6.1.1.11
   H(+) + ATP + L-serine + tRNA(Sec) <-> diphosphate(3-) + AMP + L-seryl-tRNA(Sec)  (intracellular)
   Genes: Cycma_2423 or MetaCyc_GHDK_2447_MONOMER

3. L-glutamate:tRNA(Glu) ligase (AMP-forming) (MNXR48752_i), EC 6.1.1.17, 6.1.1.24
   ATP + L-glutamate + tRNA(Glu) <-> diphosphate(3-) + AMP + L-glutamyl-tRNA(Glu)  (intracellular)
   Genes: Cycma_0679 or Cycma_2094 or MetaCyc_GHDK_2111_MONOMER

4. Glu-tRNA(Gln):L-glutamine amido-ligase(ADP-forming) (MNXR59559_i), EC 6.3.5.7
   H2O + ATP + L-glutamine zwitterion + L-glutamyl-tRNA(Glu) <-> 2 H(+) + ADP + L-glutamate + Gln-tRNA(Gln) + phosphate  (intracellular)
   Genes: Cycma_0453 or Cycma_0644 or Cycma_1003 or MetaCyc_GHDK_459_MONOMER or MetaCyc_GHDK_650_MONOMER or MetaCyc_GHDK_1010_MONOMER

5. L-Glutamine:tRNA(Gln) ligase (AMP-forming) (MNXR35885_i), EC 6.1.1.18
   H(+) + diphosphate(3-) + AMP + Gln-tRNA(Gln) <-> ATP + L-glutamine zwitterion + tRNA(Gln)  (intracellular)

6. Asp-tRNA(Asn):L-glutamine amido-ligase (ADP-forming) (MNXR36000_i), EC 6.3.5.6
   H2O + ATP + L-glutamine zwitterion + L-aspartyl-tRNA(Asn) <-> 2 H(+) + ADP + L-glutamate + Asn-tRNA(Asn) + phosphate  (intracellular)
   Genes: Cycma_0453 or Cycma_0644 or Cycma_1003 or MetaCyc_GHDK_459_MONOMER

7. L-Asparagine:tRNA(Asn) ligase (AMP-forming) (MNXR48605_i), EC 6.1.1.22
   H(+) + diphosphate(3-) + AMP + Asn-tRNA(Asn) <-> L-asparagine zwitterion + ATP + tRNA(Asn)  (intracellular)
   Genes: Cycma_2757 or MetaCyc_GHDK_2788_MONOMER

8. L-Aspartate:tRNAAsp ligase (AMP-forming) (MNXR48604_i), EC 6.1.1.-, 6.1.1.23
   ATP + L-aspartate(1-) + tRNA(Asn) <-> diphosphate(3-) + AMP + L-aspartyl-tRNA(Asn)  (intracellular)

9. L-Aspartate:tRNA(Asp) ligase (AMP-forming) (MNXR55086_i), EC 6.1.1.12, 6.1.1.23
   ATP + L-aspartate(1-) + tRNA(Asp) <-> diphosphate(3-) + AMP + L-aspartyl-tRNA(Asn)  (intracellular)
   Genes: Cycma_1326 or MetaCyc_GHDK_1334_MONOMER

10. L-Isoleucine:tRNA(Ile) ligase (AMP-forming) (MNXR48610_i), EC 6.1.1.5
   H(+) + diphosphate(3-) + AMP + L-isoleucyl-tRNA(Ile) <-> L-isoleucine zwitterion + ATP + tRNA(Ile)  (intracellular)
   Genes: Cycma_1469 or MetaCyc_GHDK_1478_MONOMER

11. L-Histidine:tRNA(His) ligase (AMP-forming) (MNXR48609_i), EC 6.1.1.21
   H(+) + diphosphate(3-) + AMP + L-histidyl-tRNA(His) <-> L-histidine zwitterion + ATP + tRNA(His)  (intracellular)
   Genes: Cycma_0426 or MetaCyc_GHDK_432_MONOMER

12. L-Phenylalanine:tRNA(Ala) ligase (AMP-forming) (MNXR48614_i), EC 6.1.1.20
   H(+) + diphosphate(3-) + AMP + L-phenylalanyl-tRNA(Phe) <-> ATP + tRNA(Phe) + L-phenylalanine  (intracellular)
   Genes: Cycma_0818 or Cycma_1692 or MetaCyc_GHDK_825_MONOMER or MetaCyc_GHDK_1702_MONOMER

13. L-Arginine:tRNA(Arg) ligase (AMP-forming) (MNXR48603_i), EC 6.1.1.19
   2 H(+) + diphosphate(3-) + AMP + Arg-tRNA(Arg) <-> ATP + L-argininium(1+) + tRNA(Arg)  (intracellular)
   Genes: Cycma_4622 or MetaCyc_GHDK_4668_MONOMER

14. L-Cysteine:tRNA(Cys) ligase (AMP-forming) (MNXR55176_i), EC 6.1.1.16
   H(+) + ATP + L-cysteine zwitterion + tRNA(Cys) <-> diphosphate(3-) + AMP + L-cysteinyl-tRNA(Cys)  (intracellular)
   Genes: Cycma_1944 or MetaCyc_GHDK_1961_MONOMER

15. glycine:tRNA(Gly) ligase (AMP-forming) (MNXR48608_i), EC 6.1.1.14
   H(+) + diphosphate(3-) + AMP + glycyl-tRNA(Gly) <-> glycine + ATP + tRNA(Gly)  (intracellular)
   Genes: Cycma_1263 or MetaCyc_GHDK_1271_MONOMER

16. L-Serine:tRNA(Ser) ligase (AMP-forming) (MNXR48615_i), EC 6.1.1.11
   H(+) + diphosphate(3-) + AMP + L-seryl-tRNA(Ser) <-> ATP + L-serine + tRNA(Ser)  (intracellular)
   Genes: Cycma_2423 or MetaCyc_GHDK_2447_MONOMER

17. L-Methionine:tRNAMet ligase (AMP-forming) (MNXR48613_i), EC 6.1.1.10
   H(+) + diphosphate(3-) + AMP + Met-tRNA(Met) <-> ATP + L-methionine zwitterion + tRNA(Met)  (intracellular)
   Genes: Cycma_3402 or MetaCyc_GHDK_3445_MONOMER

18. L-Valine:tRNAVal ligase (AMP-forming) (MNXR50045_i), EC 6.1.1.9
   H(+) + diphosphate(3-) + AMP + L-valyl-tRNA(Val) <-> L-valine zwitterion + ATP + tRNA(Val)  (intracellular)
   Genes: Cycma_0912 or MetaCyc_GHDK_919_MONOMER

19. L-Alanine:tRNA(Ala) ligase (AMP-forming) (MNXR39686_i), EC 6.1.1.7
   H(+) + diphosphate(3-) + AMP + Ala-tRNA(Ala) <-> ATP + L-alanine zwitterion + tRNA(Ala)  (intracellular)
   Genes: Cycma_0645 or MetaCyc_GHDK_651_MONOMER

20. L-Lysine:tRNALys ligase (AMP-forming) (MNXR55679_i), EC 6.1.1.6
   H(+) + ATP + L-lysinium(1+) + MNXM95609 <-> diphosphate(3-) + AMP + L-lysyl-tRNA(Lys)  (intracellular)
   Genes: Cycma_2630 or MetaCyc_GHDK_2661_MONOMER

21. L-Leucine:tRNA(Leu) ligase (AMP-forming) (MNXR48611_i), EC 6.1.1.4
   H(+) + diphosphate(3-) + AMP + Leu-tRNA(Leu) <-> L-leucine zwitterion + ATP + tRNA(Leu)  (intracellular)
   Genes: Cycma_0967 or MetaCyc_GHDK_974_MONOMER

22. L-Threonine:tRNA(Thr) ligase (AMP-forming) (MNXR48616_i), EC 6.1.1.3
   H(+) + diphosphate(3-) + AMP + L-threonyl-tRNA(Thr) <-> L-threonine zwitterion + ATP + tRNA(Thr)  (intracellular)
   Genes: Cycma_3124 or MetaCyc_GHDK_3164_MONOMER

23. L-Tryptophan -tRNA(Trp) ligase (AMP-forming) (MNXR48617_i), EC 6.1.1.2
   H(+) + diphosphate(3-) + AMP + L-tryptophyl-tRNA(Trp) <-> ATP + tRNA(Trp) + L-tryptophan zwitterion  (intracellular)
   Genes: Cycma_4982 or MetaCyc_GHDK_5029_MONOMER

24. L-Tyrosine:tRNA(Tyr) ligase (AMP-forming) (MNXR39679_i), EC 6.1.1.1
   H(+) + diphosphate(3-) + AMP + L-tyrosyl-tRNA(Tyr) <-> ATP + L-tyrosine zwitterion + tRNA(Tyr)  (intracellular)
   Genes: Cycma_4639 or MetaCyc_GHDK_4685_MONOMER

25. L-proline:tRNA(Pro) ligase (AMP-forming) (MNXR39691_i), EC 6.1.1.15
   H(+) + diphosphate(3-) + AMP + L-prolyl-tRNA(Pro) <-> L-proline + ATP + tRNA(Pro)  (intracellular)
   Genes: Cycma_2532 or MetaCyc_GHDK_2558_MONOMER

26. L-Glutamate:tRNA(Gln) ligase (AMP-forming) (MNXR59509_i), EC 6.1.1.24
   H(+) + ATP + tRNA(Gln) + L-glutamate <-> diphosphate(3-) + AMP + L-glutamyl-tRNA(Glu)  (intracellular)
   Genes: MetaCyc_GHDK_2111_MONOMER

27. 10-Formyltetrahydrofolate:L-methionyl-tRNA N-formyltransferase (MNXR55425_i), EC 2.1.2.9
   (6S)-5,6,7,8-tetrahydrofolate + N-formylmethionyl-tRNA(fMet) <-> 10-formyltetrahydrofolate(2-) + Met-tRNA(Met)  (intracellular)
   Genes: Cycma_4351

Genes: Cycma_2046, Cycma_2270, Cycma_4351, Cycma_0679, Cycma_2094, MetaCyc_GHDK_2111_MONOMER, Cycma_1469, MetaCyc_GHDK_1478_MONOMER, Cycma_2757, MetaCyc_GHDK_2788_MONOMER, Cycma_0426, MetaCyc_GHDK_432_MONOMER, Cycma_0818, Cycma_1692, MetaCyc_GHDK_825_MONOMER, MetaCyc_GHDK_1702_MONOMER, Cycma_4622, MetaCyc_GHDK_4668_MONOMER, Cycma_1944, MetaCyc_GHDK_1961_MONOMER, Cycma_1263, MetaCyc_GHDK_1271_MONOMER, Cycma_1326, MetaCyc_GHDK_1334_MONOMER, Cycma_2423, MetaCyc_GHDK_2447_MONOMER, Cycma_3402, MetaCyc_GHDK_3445_MONOMER, Cycma_0912, MetaCyc_GHDK_919_MONOMER, Cycma_0645, MetaCyc_GHDK_651_MONOMER, Cycma_2630, MetaCyc_GHDK_2661_MONOMER, Cycma_0967, MetaCyc_GHDK_974_MONOMER, Cycma_3124, MetaCyc_GHDK_3164_MONOMER, Cycma_4982, MetaCyc_GHDK_5029_MONOMER, Cycma_4639, MetaCyc_GHDK_4685_MONOMER, Cycma_2532, MetaCyc_GHDK_2558_MONOMER, Cycma_0453, Cycma_0644, Cycma_1003, MetaCyc_GHDK_459_MONOMER, MetaCyc_GHDK_650_MONOMER, MetaCyc_GHDK_1010_MONOMER